One subsystem of The Consensus Genome-Scale Metabolic Model of Yeast (hongzhonglu/digital_cell_course), a genome-scale metabolic model of Saccharomyces cerevisiae S288C: 17 reactions and 13 genes.

1. acyl-CoA:sterol acyltransferase (oleoyl-CoA:ergosterol), ER membrane, EC 2.3.1.26
   oleoyl-CoA + ergosterol => CoA + ergosteryl oleate  (endoplasmic reticulum membrane)
   Genes: ARE1 or ARE2
   Evidence: PMID 10672016
   Note: rxnDirection curated (PR #227)

2. C-8 sterol isomerase, EC 5.-.-.-
   fecosterol => episterol  (cytoplasm)
   Genes: ERG2

3. C-s24 sterol reductase, EC 1.3.1.71
   ergosta-5,7,22,24(28)-tetraen-3beta-ol + H+ + NADPH => ergosterol + NADP(+)  (endoplasmic reticulum)
   Genes: ERG4

4. lanosterol synthase, EC 5.4.99.7
   (S)-2,3-epoxysqualene => lanosterol  (cytoplasm)
   Genes: ERG7

5. cytochrome P450 lanosterol 14-alpha-demethylase (NADP), EC 1.14.13.70, 1.6.2.4
   2 H+ + lanosterol + 3 NADPH + 3 oxygen => 4,4-dimethyl-5alpha-cholesta-8,14,24-trien-3beta-ol + formate + 4 H2O + 3 NADP(+)  (cytoplasm)
   Genes: ERG11 and NCP1
   Evidence: PMID 10622712

6. C-14 sterol reductase, EC 1.3.1.70
   4,4-dimethyl-5alpha-cholesta-8,14,24-trien-3beta-ol + H+ + NADPH => 14-demethyllanosterol + NADP(+)  (cytoplasm)
   Genes: ERG24

7. C-4 sterol methyl oxidase (4,4-dimethylzymosterol), EC 1.14.13.72
   14-demethyllanosterol [cytoplasm] + 5 H+ [cytoplasm] + 3 oxygen [cytoplasm] + 6 Ferrocytochrome b5 [endoplasmic reticulum membrane] => 4beta-methylzymosterol-4alpha-carboxylic acid [cytoplasm] + 4 H2O [cytoplasm] + 6 Ferricytochrome b5 [endoplasmic reticulum membrane]
   Genes: ERG25
   Note: model.S(601,217) curated (PR #222)

8. C-3 sterol dehydrogenase (4-methylzymosterol), EC 1.1.1.170
   4beta-methylzymosterol-4alpha-carboxylic acid + NAD => 3-dehydro-4-methylzymosterol + CO2 + NADH  (cytoplasm)
   Genes: ERG26
   Note: model.S(601,211) curated (PR #222)

9. C-3 sterol keto reductase (4-methylzymosterol), EC 1.1.1.270
   3-dehydro-4-methylzymosterol + H+ + NADPH => 4alpha-methylzymosterol + NADP(+)  (cytoplasm)
   Genes: ERG27

10. C-4 methyl sterol oxidase, EC 1.14.13.72
   4alpha-methylzymosterol + H+ + NADPH + oxygen => H2O + NADP(+) + zymosterol intermediate 1a  (cytoplasm)
   Genes: ERG25

11. C-3 sterol dehydrogenase, EC 1.1.1.170
   NADP(+) + zymosterol intermediate 1c => CO2 + NADPH + zymosterol intermediate 2  (cytoplasm)
   Genes: ERG26
   Evidence: PMID 22194828
   Note: model.S(601,210) curated (PR #222)

12. C-3 sterol keto reductase (zymosterol), EC 1.1.1.270
   H+ + NADPH + zymosterol intermediate 2 => NADP(+) + zymosterol  (cytoplasm)
   Genes: ERG27

13. cholestenol delta-isomerase, lumped reaction
   oxygen + S-adenosyl-L-methionine + zymosterol => ergosta-5,7,22,24(28)-tetraen-3beta-ol + H+ + 2 H2O + S-adenosyl-L-homocysteine  (cytoplasm)

14. C-4 methyl sterol oxidase, EC 1.14.13.72
   H+ + NADPH + oxygen + zymosterol intermediate 1a => 2 H2O + NADP(+) + zymosterol intermediate 1b  (cytoplasm)
   Genes: ERG25

15. C-4 methyl sterol oxidase, EC 1.14.13.72
   NADPH + oxygen + zymosterol intermediate 1b => H2O + NADP(+) + zymosterol intermediate 1c  (cytoplasm)
   Genes: ERG25
   Evidence: PMID 22194828
   Note: model.S(601,216) curated (PR #222)

16. squalene epoxidase (NADP), EC 1.14.14.17
   H+ + NADPH + oxygen + squalene => (S)-2,3-epoxysqualene + H2O + NADP(+)  (endoplasmic reticulum)
   Genes: ERG1
   Evidence: PMID 10622712

17. squalene synthase, EC 2.5.1.21
   2 farnesyl diphosphate + H+ + NADPH => 2 diphosphate + NADP(+) + squalene  (cytoplasm)
   Genes: ERG9

Subsystem: Steroid biosynthesis